aromatic biogenic amine degradation (bacteria) in an organism or community that the file does not name
Subsystem of filtered-Reactions.tbl (DriesClose/Validation-PaRMMoSaHN), a genome-scale metabolic model of an organism or community that the file does not name. It holds 23 reactions and 5 genes.

reaction | equation | compartment | EC | gene rule | PMID
2,5-dioxopentanoate:NADP+ 5-oxidoreductase | H2O + NADP + 2,5-Dioxopentanoate <-> 2 H+ + 2-Oxoglutarate + NADPH | cytosol | 1.2.1.26 | HFBJIN_04055 or HFBJIN_10130 or HFBJIN_11770 or HFBJIN_13430 or HFBJIN_25270 | -
Acetaldehyde:NAD+ oxidoreductase | H2O + NAD + Acetaldehyde -> 2 H+ + NADH + Acetate | cytosol | 1.2.1.5 | HFBJIN_04055 or HFBJIN_10130 or HFBJIN_11770 or HFBJIN_13430 or HFBJIN_25270 | -
3-aminopropanal:NAD+ oxidoreductase | 2 H+ + NADH + beta-Alanine <-> H2O + NAD + 3-Aminopropanal | cytosol | 1.2.1.19, 1.5.1.35 | HFBJIN_04055 or HFBJIN_10130 or HFBJIN_11770 or HFBJIN_13430 or HFBJIN_25270 | -
D-Glyceraldehyde:NAD+ oxidoreductase | H2O + NAD + D-Glyceraldehyde -> 2 H+ + NADH + Glycerate | cytosol | 1.2.1.3, 1.1.1.70 | HFBJIN_04055 or HFBJIN_10130 or HFBJIN_11770 or HFBJIN_13430 or HFBJIN_25270 | -
4-Aminobutyraldehyde:NAD+ oxidoreductase | H2O + NADP + 4-Aminobutanal -> 2 H+ + NADPH + GABA | cytosol | 1.2.1.3, 1.1.1.70 | HFBJIN_04055 or HFBJIN_10130 or HFBJIN_11770 or HFBJIN_13430 or HFBJIN_25270 | -
4-aminobutanal:NAD+ 1-oxidoreductase | H2O + NAD + 4-Aminobutanal -> 2 H+ + NADH + GABA | cytosol | 1.2.1.19, 1.5.1.35 | HFBJIN_04055 or HFBJIN_10130 or HFBJIN_11770 or HFBJIN_13430 or HFBJIN_25270 | -
Indole-3-acetaldehyde:NAD+ oxidoreductase | H2O + NAD + Indoleacetaldehyde <-> 2 H+ + NADH + Indoleacetate | cytosol | 1.2.1.3, 1.1.1.70 | HFBJIN_04055 or HFBJIN_10130 or HFBJIN_11770 or HFBJIN_13430 or HFBJIN_25270 | -
4-Hydroxyphenylacetaldehyde:NAD+ oxidoreductase | H2O + NAD + 4-Hydroxyphenylacetaldehyde <-> 2 H+ + NADH + 4-Hydroxyphenylacetate | cytosol | 1.2.1.29 | HFBJIN_04055 or HFBJIN_11770 or HFBJIN_13430 or HFBJIN_25270 | -
2-Propyn-1-al:NAD+ oxidoreductase | H2O + NAD + 2-Propyn-1-al <-> 2 H+ + NADH + Propynoate | cytosol | 1.2.1.3, 1.1.1.70 | HFBJIN_04055 or HFBJIN_10130 or HFBJIN_11770 or HFBJIN_13430 or HFBJIN_25270 | -
D-Glucuronolactone:NAD+ oxidoreductase | 2 H2O + NAD + Glucurone -> 3 H+ + NADH + D-Glucarate | cytosol | 1.2.1.3, 1.1.1.70 | HFBJIN_04055 or HFBJIN_10130 or HFBJIN_11770 or HFBJIN_13430 or HFBJIN_25270 | -
4-Trimethylammoniobutanal:NAD+ 1-oxidoreductase | H2O + NAD + 4-Trimethylammoniobutanal <-> 2 H+ + NADH + gamma-butyrobetaine | cytosol | 1.2.1.47 | HFBJIN_04055 or HFBJIN_10130 or HFBJIN_11770 or HFBJIN_13430 or HFBJIN_25270 | -
3,4-Dihydroxyphenylacetaldehyde:NAD+ oxidoreductase | H2O + NAD + Protocatechuatealdehyde <-> 2 H+ + NADH + Homoprotocatechuate | cytosol | 1.2.1.29 | HFBJIN_04055 or HFBJIN_10130 or HFBJIN_11770 or HFBJIN_13430 or HFBJIN_25270 | -
(S)-Methylmalonate semialdehyde:NAD+ oxidoreductase | H2O + NAD + 3-Oxo-2-methylpropanoate <-> 2 H+ + NADH + Methylmalonate | cytosol | 1.2.1.3, 1.1.1.70 | HFBJIN_04055 or HFBJIN_10130 or HFBJIN_11770 or HFBJIN_13430 or HFBJIN_25270 | -
Imidazole acetaldehyde:NAD+ oxidoreductase | H2O + NAD + Imidazole acetaldehyde <-> 2 H+ + NADH + 4-Imidazoleacetate | cytosol | 1.2.1.3, 1.1.1.70 | HFBJIN_04055 or HFBJIN_10130 or HFBJIN_11770 or HFBJIN_13430 or HFBJIN_25270 | -
3alpha,7alpha-Dihydroxy-5beta-cholestan-26-al:NAD+ oxidoreductase | H2O + NAD + 3alpha,7alpha-Dihydroxy-5beta-cholestan-26-al <-> 2 H+ + NADH + 3alpha,7alpha-Dihydroxy-5beta-cholestanate | cytosol | 1.2.1.3, 1.1.1.70 | HFBJIN_04055 or HFBJIN_10130 or HFBJIN_11770 or HFBJIN_13430 or HFBJIN_25270 | -
3,4-Dihydroxymandelaldehyde:NAD+ oxidoreductase | H2O + NAD + 3,4-Dihydroxymandelaldehyde <-> 2 H+ + NADH + Dihydroxymandelic acid | cytosol | 1.2.1.5 | HFBJIN_04055 or HFBJIN_10130 or HFBJIN_11770 or HFBJIN_13430 or HFBJIN_25270 | -
3-Methoxy-4-hydroxyphenylglycolaldehyde:NAD+ oxidoreductase | H2O + NAD + 3-Methoxy-4-hydroxyphenylglycolaldehyde <-> 2 H+ + NADH + Vanillylmandelic acid | cytosol | 1.2.1.5 | HFBJIN_04055 or HFBJIN_10130 or HFBJIN_11770 or HFBJIN_13430 or HFBJIN_25270 | -
5-Hydroxyindoleacetaldehyde:NAD+ oxidoreductase | H2O + NAD + 5-Hydroxyindoleacetaldehyde <-> 2 H+ + NADH + 5-Hydroxyindoleacetate | cytosol | 1.2.1.3, 1.1.1.70 | HFBJIN_04055 or HFBJIN_10130 or HFBJIN_11770 or HFBJIN_13430 or HFBJIN_25270 | -
N4-Acetylaminobutanal:NAD+ oxidoreductase | H2O + NAD + N4-Acetylaminobutanal <-> 2 H+ + NADH + 4-Acetamidobutanoate | cytosol | 1.2.1.3, 1.1.1.70 | HFBJIN_04055 or HFBJIN_10130 or HFBJIN_11770 or HFBJIN_13430 or HFBJIN_25270 | -
Chloroacetaldehyde:NAD+ oxidoreductase | H2O + NAD + 2-Chloroethanal <-> 2 H+ + NADH + Chloroacetic acid | cytosol | 1.2.1.3, 1.1.1.70 | HFBJIN_04055 or HFBJIN_10130 or HFBJIN_11770 or HFBJIN_13430 or HFBJIN_25270 | -
Aldehyde:NAD+ oxidoreductase | H2O + NAD + Perillaldehyde <-> 2 H+ + NADH + Perillic acid | cytosol | 1.2.1.3, 1.1.1.70 | HFBJIN_04055 or HFBJIN_10130 or HFBJIN_11770 or HFBJIN_13430 or HFBJIN_25270 | -
1-octanal dehydrogenase (NAD+) | H2O + NAD + octanal <-> 2 H+ + NADH + octanoate | cytosol | 1.2.1.3, 1.1.1.70 | HFBJIN_04055 or HFBJIN_10130 or HFBJIN_11770 or HFBJIN_13430 or HFBJIN_25270 | -
3-Butyn-1-al:NAD+ oxidoreductase | H2O + NAD + 3-Butyn-1-al <-> 2 H+ + NADH + 3-Butynoate | cytosol | 1.2.1.3, 1.1.1.70 | HFBJIN_04055 or HFBJIN_10130 or HFBJIN_11770 or HFBJIN_13430 or HFBJIN_25270 | -